Pseudomonas_E_sp_S36_bc31_testmultiplegenomes (TheMEMOLab/SalmonMicrobialGenomeAtlas_SMGA): Inositol phosphate metabolism
Organism: an organism or community that the file does not name
5 reactions and 4 genes.
The model file names no subsystems; reactions are grouped by the subsystem or pathway that their identifiers have in BiGG, VMH, KEGG or MetaCyc, so a group may be only a fragment of its pathway.

reaction | equation | compartment | EC | gene rule | PMID
R_rxn00881: 1D myo Inositol 1 phosphate phosphohydrolase | H2O + 1D-myo-Inositol 1-phosphate → Phosphate + Myo-Inositol | cytosol | 3.1.3.25 | Pseudomonas_E_sp._S36_bc31__testmultiplegenomes.RAST.CDS.5416 | -
R_rxn00882: 1D myo Inositol 4 phosphate phosphohydrolase | H2O + 1D-myo-Inositol 4-phosphate → Phosphate + Myo-Inositol | cytosol | 3.1.3.25 | Pseudomonas_E_sp._S36_bc31__testmultiplegenomes.RAST.CDS.5416 | -
R_rxn02007: 2 4 63 5 Pentahydroxycyclohexanone hydro lyase | 2-Inosose → H2O + D-2,3-Diketo 4-deoxy-epi-inositol | cytosol | 4.2.1.44 | Pseudomonas_E_sp._S36_bc31__testmultiplegenomes.RAST.CDS.609 | -
R_rxn12146: 5 Deoxy glucuranate isomerase | 5dgclur ⇌ 2-Deoxy-5-keto-D-gluconic acid | cytosol | 5.3.1.- | Pseudomonas_E_sp._S36_bc31__testmultiplegenomes.RAST.CDS.610 | -
R_rxn03023: ATP 5 dehydro 2 deoxy D gluconate 6 phosphotransferase | ATP + 2-Deoxy-5-keto-D-gluconic acid → H+ + ADP + 2-Deoxy-5-keto-D-gluconic acid 6-phosphate | cytosol | 2.7.1.92 | Pseudomonas_E_sp._S36_bc31__testmultiplegenomes.RAST.CDS.608 | -

Genes: Pseudomonas_E_sp._S36_bc31__testmultiplegenomes.RAST.CDS.5416, Pseudomonas_E_sp._S36_bc31__testmultiplegenomes.RAST.CDS.609, Pseudomonas_E_sp._S36_bc31__testmultiplegenomes.RAST.CDS.608, Pseudomonas_E_sp._S36_bc31__testmultiplegenomes.RAST.CDS.610